One subsystem of EMBL GEMs Bdellovibrio bacteriovorus R0, a genome-scale metabolic model of Bdellovibrio bacteriovorus R0: 56 reactions and 4 genes.
The model file names no subsystems; reactions are grouped by the subsystem or pathway that their identifiers have in BiGG, VMH, KEGG or MetaCyc, so a group may be only a fragment of its pathway.

1. Acetate transport via diffusion (extracellular to periplasm)
   Acetate [extracellular space] <-> Acetate [periplasm]
   Genes: WP_081111727.1 or WP_081111938.1

2. D-alanyl-D-alanine (DalaDala) transport via diffusion (extracellular to periplasm)
   D-Alanyl-D-alanine [extracellular space] <-> D-Alanyl-D-alanine [periplasm]

3. Butyrate transport via diffusion (extracellular to periplasm)
   Butyrate (n-C4:0) [extracellular space] <-> Butyrate (n-C4:0) [periplasm]
   Genes: WP_081111727.1 or WP_081111938.1

4. Calcium (Ca+2) transport via diffusion (extracellular to periplasm), EC 3.6.3.8
   Calcium [extracellular space] <-> Calcium [periplasm]
   Genes: WP_081111727.1 or WP_081111938.1

5. Cadmium (Cd+2) transport via diffusion (extracellular to periplasm)
   Cadmium [extracellular space] <-> Cadmium [periplasm]
   Genes: WP_081111727.1 or WP_081111938.1

6. L-Cysteinylglycine transport via diffusion (extracellular to periplasm)
   Cys-Gly [extracellular space] <-> Cys-Gly [periplasm]

7. Chloride (Cl-1) transport via diffusion (extracellular to periplasm)
   Chloride [extracellular space] <-> Chloride [periplasm]
   Genes: WP_081111727.1 or WP_081111938.1

8. CO2 transport via diffusion (extracellular to periplasm)
   CO2 [extracellular space] <-> CO2 [periplasm]
   Genes: WP_081111727.1 or WP_081111938.1

9. Cobalt (Co+2) transport via diffusion (extracellular to periplasm)
   Co2+ [extracellular space] <-> Co2+ [periplasm]
   Genes: WP_081111727.1 or WP_081111938.1

10. Copper (Cu+2) transport via diffusion (extracellular to periplasm)
   Cu2+ [extracellular space] <-> Cu2+ [periplasm]
   Genes: WP_081111727.1 or WP_081111938.1

11. L-cysteine transport via diffusion (extracellular to periplasm)
   L-Cysteine [extracellular space] <-> L-Cysteine [periplasm]

12. D-Alanine transport via diffusion (extracellular to periplasm)
   D-Alanine [extracellular space] <-> D-Alanine [periplasm]

13. Decanoate transport via diffusion (extracellular to periplasm)
   Decanoate (n-C10:0) [extracellular space] <-> Decanoate (n-C10:0) [periplasm]

14. Ethanol transport via diffusion (extracellular to periplasm)
   Ethanol [extracellular space] <-> Ethanol [periplasm]
   Genes: WP_081111727.1 or WP_081111938.1

15. Iron (II) transport via diffusion (extracellular to periplasm)
   Fe2+ [extracellular space] <-> Fe2+ [periplasm]
   Genes: WP_081111727.1 or WP_081111938.1

16. Iron (III) transport via diffusion (extracellular to periplasm)
   Fe3+ [extracellular space] <-> Fe3+ [periplasm]
   Genes: WP_081111727.1 or WP_081111938.1

17. Formate transport via diffusion (extracellular to periplasm)
   Formate [extracellular space] <-> Formate [periplasm]
   Genes: WP_081111727.1 or WP_081111938.1

18. Glycero-3-phosphoethanolamine transport via diffusion (extracellular to periplasm)
   Sn-Glycero-3-phosphoethanolamine [extracellular space] <-> Sn-Glycero-3-phosphoethanolamine [periplasm]

19. D-galactose transport via diffusion (extracellular to periplasm)
   D-Galactose [extracellular space] <-> D-Galactose [periplasm]

20. D-galacturonate transport via diffusion (extracellular to periplasm)
   D-Galacturonate [extracellular space] <-> D-Galacturonate [periplasm]
   Genes: WP_081111727.1 or WP_081111938.1

21. D-gluconate transport via diffusion (extracellular to periplasm)
   D-Gluconate [extracellular space] <-> D-Gluconate [periplasm]

22. Glucose transport via diffusion (extracellular to periplasm)
   D-Glucose [extracellular space] <-> D-Glucose [periplasm]
   Genes: WP_061833970.1

23. D-glucuronat transport via diffusion (extracellular to periplasm)
   D-Glucuronate [extracellular space] <-> D-Glucuronate [periplasm]
   Genes: WP_081111727.1 or WP_081111938.1

24. Glycerol transport via diffusion (extracellular to periplasm)
   Glycerol [extracellular space] <-> Glycerol [periplasm]
   Genes: WP_081111727.1 or WP_081111938.1

25. H2O transport via diffusion (extracellular to periplasm)
   H2O [extracellular space] <-> H2O [periplasm]
   Genes: WP_061833208.1 or WP_081111727.1 or WP_081111938.1 (can also be spontaneous)

26. Hydrogen transport via diffusion (extracellular to periplasm)
   H2 [extracellular space] <-> H2 [periplasm]
   Genes: WP_081111727.1 or WP_081111938.1

27. L-homoserine transport via diffusion (extracellular to periplasm)
   L-Homoserine [extracellular space] <-> L-Homoserine [periplasm]

28. Proton transport via diffusion (extracellular to periplasm)
   H+ [extracellular space] <-> H+ [periplasm]
   Genes: WP_081111727.1 or WP_081111938.1

29. Hexanoate transport via diffusion (extracellular to periplasm)
   Hexanoate (n-C6:0) [extracellular space] <-> Hexanoate (n-C6:0) [periplasm]

30. Hypoxanthine transport via diffusion (extracellular to periplasm)
   Hypoxanthine [extracellular space] <-> Hypoxanthine [periplasm]
   Genes: WP_081111727.1 or WP_081111938.1

31. L-isoleucine transport via diffusion (extracellular to periplasm)
   L-Isoleucine [extracellular space] <-> L-Isoleucine [periplasm]
   Genes: WP_081111727.1 or WP_081111938.1

32. Potassium transport via diffusion (extracellular to periplasm)
   Potassium [extracellular space] <-> Potassium [periplasm]
   Genes: WP_081111727.1 or WP_081111938.1

33. Lactose transport via diffusion (extracellular to periplasm)
   Lactose [extracellular space] <-> Lactose [periplasm]

34. L-leucine transport via diffusion (extracellular to periplasm)
   L-Leucine [extracellular space] <-> L-Leucine [periplasm]
   Genes: WP_081111727.1 or WP_081111938.1

35. Lipoate transport via diffusion (extracellular to periplasm)
   Lipoate [extracellular space] <-> Lipoate [periplasm]

36. Melibiose transport via diffusion (extracellular to periplasm)
   Melibiose [extracellular space] <-> Melibiose [periplasm]

37. Methanol transport via diffusion (extracellular to periplasm)
   Methanol [extracellular space] <-> Methanol [periplasm]
   Genes: WP_081111727.1 or WP_081111938.1

38. Magnesium (Mg+2) transport via diffusion (extracellular to periplasm)
   Magnesium [extracellular space] <-> Magnesium [periplasm]
   Genes: WP_081111727.1 or WP_081111938.1

39. Manganese (Mn+2) transport via diffusion (extracellular to periplasm)
   Mn2+ [extracellular space] <-> Mn2+ [periplasm]
   Genes: WP_081111727.1 or WP_081111938.1

40. Sodium transport via diffusion (extracellular to periplasm)
   Sodium [extracellular space] <-> Sodium [periplasm]
   Genes: WP_081111727.1 or WP_081111938.1

41. Ammonia transport via diffusion (extracellular to periplasm)
   Ammonium [extracellular space] <-> Ammonium [periplasm]
   Genes: WP_081111727.1 or WP_081111938.1 (can also be spontaneous)

42. Nickel transport via diffusion (extracellular to periplasm)
   Nickel [extracellular space] <-> Nickel [periplasm]
   Genes: WP_081111727.1 or WP_081111938.1

43. Nitrite transport via diffusion (extracellular to periplasm)
   Nitrite [extracellular space] <-> Nitrite [periplasm]
   Genes: WP_081111727.1 or WP_081111938.1

44. Nitrate transport via diffusion (extracellular to periplasm)
   Nitrate [extracellular space] <-> Nitrate [periplasm]
   Genes: WP_081111727.1 or WP_081111938.1

45. Oxaloacetate transport via diffusion extracellular to periplasm, EC 5.3.2.2
   Oxaloacetate [extracellular space] <-> Oxaloacetate [periplasm]

46. Octanoate transport via diffusion (extracellular to periplasm)
   Octanoate (n-C8:0) [extracellular space] <-> Octanoate (n-C8:0) [periplasm]

47. Phosphate transport via diffusion (extracellular to periplasm)
   Phosphate [extracellular space] <-> Phosphate [periplasm]
   Genes: WP_081111727.1 or WP_081111938.1

48. Propionate transport via diffusion
   Propionate (n-C3:0) [extracellular space] <-> Propionate (n-C3:0) [periplasm]
   Genes: WP_081111727.1 or WP_081111938.1

49. L-Prolinylglycine transport via diffusion (extracellular to periplasm)
   L-Prolinylglycine [extracellular space] <-> L-Prolinylglycine [periplasm]

50. Pyruvate transport via diffusion (extracellular to periplasm)
   Pyruvate [extracellular space] <-> Pyruvate [periplasm]
   Genes: WP_081111727.1 or WP_081111938.1

51. Ribose transport via diffusion (extracellular to periplasm)
   D-Ribose [extracellular space] <-> D-Ribose [periplasm]

52. Salmochelin SX via diffusion extracellular to periplasm
   Salmochelin-SX [extracellular space] <-> Salmochelin-SX [periplasm]

53. Sulfate transport via diffusion (extracellular to periplasm)
   Sulfate [extracellular space] <-> Sulfate [periplasm]
   Genes: WP_081111727.1 or WP_081111938.1

54. D-tartrate transport via diffusion (extracellular to periplasm)
   D-tartrate [extracellular space] <-> D-tartrate [periplasm]

55. L-valine transport via diffusion (extracellular to periplasm)
   L-Valine [extracellular space] <-> L-Valine [periplasm]
   Genes: WP_081111727.1 or WP_081111938.1

56. Zinc (Zn+2) transport via diffusion (extracellular to periplasm)
   Zinc [extracellular space] <-> Zinc [periplasm]
   Genes: WP_081111727.1 or WP_081111938.1

Genes: WP_081111727.1, WP_081111938.1, WP_061833970.1, WP_061833208.1

Subsystem: Transport, Outer Membrane Porin